One subsystem of AGORA2 Salmonella enterica subsp enterica serovar Heidelberg str CFSAN00325, a genome-scale metabolic model of Salmonella enterica subsp enterica serovar Heidelberg str CFSAN00325, version 2.01: 13 reactions and 12 genes.

1. pyridoxine 5-phosphate synthase, EC 2.6.99.2
   3-Amino-2-oxopropyl phosphate + 1-deoxy-D-xylulose 5-phosphate -> 2 Water + proton + Pyridoxine 5-phosphate + hydrogenphosphate  (cytosol)
   Genes: 1182167.3.558.peg

2. Pyridoxine 5-Phosphate Oxidase, EC 1.4.3.5
   O2 + Pyridoxine 5-phosphate -> Hydrogen peroxide + Pyridoxal 5-phosphate  (cytosol)
   Genes: 1182167.3.4110.peg

3. Pyridoxal 5-Phosphate Phosphatase, EC 3.1.3.74
   Water + Pyridoxal 5-phosphate -> hydrogenphosphate + Pyridoxal  (cytosol)
   Genes: 1182167.3.256_16.peg

4. Pyridoxal Kinase, EC 2.7.1.35
   ATP + Pyridoxal -> ADP + proton + Pyridoxal 5-phosphate  (cytosol)
   Genes: 1182167.3.152_11.peg

5. pyridoxine 5-phosphate oxidase (anaerboic, EC 1.4.3.5
   Nicotinamide adenine dinucleotide + Pyridoxine 5-phosphate -> proton + Nicotinamide adenine dinucleotide - reduced + Pyridoxal 5-phosphate  (cytosol)

6. Erythronate 4-phosphate (4per) dehydrogenase, EC 1.1.1.290
   4-Phospho-D-erythronate + Nicotinamide adenine dinucleotide <-> proton + Nicotinamide adenine dinucleotide - reduced + 2-Oxo-3-hydroxy-4-phosphobutanoate  (cytosol)
   Genes: 1182167.3.1870_3.peg

7. O-Phospho-4-hydroxy-L-threonine:2-oxoglutarate aminotransferase, EC 2.6.1.52
   L-glutamate + 2-Oxo-3-hydroxy-4-phosphobutanoate <-> 2-Oxoglutarate + O-Phospho-4-hydroxy-L-threonine  (cytosol)
   Genes: 1182167.3.3167.peg

8. 4-Hydroxy-L-threonine synthase, EC 4.2.3.1
   Water + O-Phospho-4-hydroxy-L-threonine -> 4-Hydroxy-L-threonine + hydrogenphosphate  (cytosol)
   Genes: CFSAN00325_RS41530

9. NAD-dependent threonine 4-phosphate dehydrogenase, EC 1.1.1.262
   Nicotinamide adenine dinucleotide + O-Phospho-4-hydroxy-L-threonine <-> 2-Amino-3-oxo-4-phosphonooxybutyrate + proton + Nicotinamide adenine dinucleotide - reduced  (cytosol)
   Genes: 1182167.3.2730_7.peg or 1182167.3.2818_6.peg

10. Pyridoxine biosynthesis glutamine amidotransferase, EC 2.4.2.-
   Glyceraldehyde 3-phosphate + L-glutamine + D-ribulose 5-phosphate(2-) -> L-glutamate + 3 Water + proton + hydrogenphosphate + Pyridoxal 5-phosphate  (cytosol)

11. Pyridoxamine Kinase, EC 2.7.1.35
   ATP + Pyridoxamine -> ADP + proton + Pyridoxamine 5-phosphate  (cytosol)
   Genes: CFSAN00325_RS24855 or CFSAN00325_RS43260

12. Pyridoxamine 5-Phosphate Oxidase, EC 1.4.3.5
   Water + O2 + Pyridoxamine 5-phosphate -> Hydrogen peroxide + Ammonium + Pyridoxal 5-phosphate  (cytosol)
   Genes: CFSAN00325_RS43270

13. Pyridoxine Kinase, EC 2.7.1.35
   ATP + Pyridoxine -> ADP + proton + Pyridoxine 5-phosphate  (cytosol)
   Genes: CFSAN00325_RS24855 or CFSAN00325_RS43260

Genes: CFSAN00325_RS41530, 1182167.3.3167.peg, 1182167.3.4110.peg, 1182167.3.558.peg, 1182167.3.1870_3.peg, 1182167.3.2730_7.peg, 1182167.3.2818_6.peg, CFSAN00325_RS43270, CFSAN00325_RS24855, CFSAN00325_RS43260, 1182167.3.152_11.peg, 1182167.3.256_16.peg

Subsystem: Vitamin B6 metabolism